2-deoxy-D-ribose degradation I in an organism or community that the file does not name
Subsystem of BY (cumbof/muODE), a genome-scale metabolic model of an organism or community that the file does not name. It holds 3 reactions and 1 gene.

1. acetaldehyde:NAD+ oxidoreductase (CoA-acetylating) (rxn00171_c0), EC 1.2.1.10
   NAD + CoA + Acetaldehyde <-> H+ + NADH + Acetyl-CoA  (cytosol)
   KEGG R00228; MetaNetX MNXR95210

2. butanal:NAD+ oxidoreductase (CoA-acylating) (rxn00869_c0), EC 1.2.1.10
   NAD + CoA + Butanal <-> H+ + NADH + Butyryl-CoA  (cytosol)
   KEGG R01172; MetaNetX MNXR96320

3. Deoxyribokinase (rxn01987_c0), EC 2.7.1.15
   ATP + Thyminose -> H+ + ADP + deoxyribose-5-phosphate  (cytosol)
   Genes: CM170637_1_990
   KEGG R02750; MetaNetX MNXR97781